Cardiolipin Biosynthesis CL(a-13:0/i-16:0/i-12:0/i-20:0)[rac] (PW601046)

Organism: Bos taurus
Category: Metabolic
Propagated by homology from PW455872

Description
Cardiolipin (CL) is an important component of the inner mitochondrial membrane where it constitutes about 20% of the total lipid composition. It is essential for the optimal function of numerous enzymes that are involved in mitochondrial energy metabolism (Wikipedia). Cardiolipin biosynthesis occurs mainly in the mitochondria, but there also exists an alternative synthesis route for CDP-diacylglycerol that takes place in the endoplasmic reticulum. This second route may supplement this pathway. All membrane-localized enzymes are coloured dark green in the image. First, dihydroxyacetone phosphate (or glycerone phosphate) from glycolysis is used by the cytosolic enzyme glycerol-3-phosphate dehydrogenase [NAD(+)] to synthesize sn-glycerol 3-phosphate. Second, the mitochondrial outer membrane enzyme glycerol-3-phosphate acyltransferase esterifies an acyl-group to the sn-1 position of sn-glycerol 3-phosphate to form 1-acyl-sn-glycerol 3-phosphate (lysophosphatidic acid or LPA). Third, the enzyme 1-acyl-sn-glycerol-3-phosphate acyltransferase converts LPA into phosphatidic acid (PA or 1,2-diacyl-sn-glycerol 3-phosphate) by esterifying an acyl-group to the sn-2 position of the glycerol backbone. PA is then transferred to the inner mitochondrial membrane to continue cardiolipin synthesis. Fourth, magnesium-dependent phosphatidate cytidylyltransferase catalyzes the conversion of PA into CDP-diacylglycerol. Fifth, CDP-diacylglycerol--glycerol-3-phosphate 3-phosphatidyltransferase synthesizes phosphatidylglycerophosphate (PGP). Sixth, phosphatidylglycerophosphatase and protein-tyrosine phosphatase dephosphorylates PGP to form phosphatidylglycerol (PG). Last, cardiolipin synthase catalyzes the synthesis of cardiolipin by transferring a phosphatidyl group from a second CDP-diacylglycerol to PG. It requires a divalent metal cation cofactor.

Reactions among these elements
1. Dihydroxyacetone phosphate + NADH => Glycerol 3-phosphate + NAD; enzyme: Glycerol-3-phosphate dehydrogenase [NAD(+)], cytoplasmic (GPD1)
2. Anteisotridecanoyl-CoA + Glycerol 3-phosphate => Coenzyme A + LysoPA(a-13:0/0:0); enzyme: Glycerol-3-phosphate acyltransferase
3. LysoPA(a-13:0/0:0) + Isohexadecanoyl-CoA => PA(a-13:0/i-16:0) + Coenzyme A; enzyme: 1-Acyl-sn-glycerol-3-phosphate acyltransferase epsilon
4. Cytidine triphosphate + PA(a-13:0/i-16:0) => Pyrophosphate + CDP-DG(a-13:0/i-16:0); enzyme: Phosphatidate cytidylyltransferase 2
5. CDP-DG(a-13:0/i-16:0) + Glycerol 3-phosphate => PGP(a-13:0/i-16:0) + Cytidine monophosphate; enzyme: CDP-diacylglycerol--glycerol-3-phosphate 3-phosphatidyltransferase, mitochondrial

Proteins
Glycerol-3-phosphate dehydrogenase [NAD(+)], cytoplasmic (GPD1, Q5EA88); Glycerol-3-phosphate dehydrogenase [NAD(+)], cytoplasmic (GPD1, Q2HJE6); Phosphatidate cytidylyltransferase 2 (CDS2, A0JNC1); CDP-diacylglycerol--glycerol-3-phosphate 3-phosphatidyltransferase, mitochondrial (PGS1, Q2KJ28); Glycerol-3-phosphate acyltransferase; 1-Acyl-sn-glycerol-3-phosphate acyltransferase epsilon; Phosphatidylglycerophosphatase and protein-tyrosine phosphatase 1; Cardiolipin synthase

Genes in the diagram
GPAM, AGPAT4, PTPMT1, CRLS1

Metabolites
Anteisotridecanoyl-CoA; CDP-DG(a-13:0/i-16:0); CDP-DG(i-12:0/i-20:0); Coenzyme A; Cytidine monophosphate; Cytidine triphosphate; Dihydroxyacetone phosphate; Glycerol 3-phosphate; Hydrogen Ion; Isohexadecanoyl-CoA; LysoPA(a-13:0/0:0); NAD; NADH; PA(a-13:0/i-16:0); PG(16:0/16:0); PGP(a-13:0/i-16:0); Phosphate; Pyrophosphate; Water